One subsystem of reduced_model_CF_ZeLa_P6_Bio144 (LewisLabUCSD/iCHO3K), a genome-scale metabolic model of an organism or community that the file does not name: 39 reactions and 3 genes.

1. tanslocation of 1-alpha,25-Dihydroxyvitamin D3 to nucleus
   1-alpha,25-dihydroxyvitamin d3 [cytosol] → 1-alpha,25-dihydroxyvitamin d3 [nucleus]
   Genes: Vdr

2. ATP diffusion in nucleus
   atp c10h12n5o13p3 [cytosol] ⇌ atp c10h12n5o13p3 [nucleus]

3. CMP-Sia nuclear export
   cmp-n-acetylneuraminate [nucleus] → cmp-n-acetylneuraminate [cytosol]

4. CTP diffusion in nucleus
   ctp c9h12n3o14p3 [cytosol] ⇌ ctp c9h12n3o14p3 [nucleus]

5. dATP diffusion in nucleus
   datp c10h12n5o12p3 [cytosol] ⇌ datp c10h12n5o12p3 [nucleus]

6. dCTP diffusion in nucleus
   dctp c9h12n3o13p3 [cytosol] ⇌ dctp c9h12n3o13p3 [nucleus]

7. dGTP diffusion in nucleus
   dgtp c10h12n5o13p3 [cytosol] ⇌ dgtp c10h12n5o13p3 [nucleus]

8. dIDP nuclear transport
   didp; 2'-deoxyinosine-5'-diphosphate(3-) [cytosol] ⇌ didp; 2'-deoxyinosine-5'-diphosphate(3-) [nucleus]

9. dITP nuclear transport
   ditp(4-) [cytosol] ⇌ ditp(4-) [nucleus]

10. dTDP nuclear transport
   dtdp c10h13n2o11p2 [cytosol] ⇌ dtdp c10h13n2o11p2 [nucleus]

11. dUDP nuclear transport
   dudp c9h11n2o11p2 [cytosol] ⇌ dudp c9h11n2o11p2 [nucleus]

12. dUMP nuclear transport
   dump c9h11n2o8p [cytosol] ⇌ dump c9h11n2o8p [nucleus]

13. Formate transport, nuclear
   formate [cytosol] ⇌ formate [nucleus]

14. GTP diffusion in nucleus
   gtp c10h12n5o14p3 [cytosol] ⇌ gtp c10h12n5o14p3 [nucleus]

15. hydrogen peroxide nuclear transport
   hydrogen peroxide [cytosol] ⇌ hydrogen peroxide [nucleus]

16. H2O transport, nuclear
   h2o [nucleus] ⇌ h2o [cytosol]

17. Prostaglandin-Endoperoxide Synthase
   H+ + o2 + NADPH + 5,8,11,14,17-eicosapentenoic acid → h2o + NADP+ + 18r-hepe  (cytosol)
   Genes: Ptgs2 or Ptgs1

18. IDP nuclear transport
   idp c10h11n4o11p2 [cytosol] ⇌ idp c10h11n4o11p2 [nucleus]

19. ITP nuclear transport
   itp c10h11n4o14p3 [cytosol] ⇌ itp c10h11n4o14p3 [nucleus]

20. inositol 1,3,4,5,6-pentakisphosphate nuclear transport (diffusion)
   myo-inositol 1,3,4,5,6-pentakisphosphate(10-) [cytosol] ⇌ myo-inositol 1,3,4,5,6-pentakisphosphate(10-) [nucleus]

21. inositol hexakisphosphate nuclear transport (diffusion)
   Phytic acid [cytosol] ⇌ Phytic acid [nucleus]

22. NAD transport, nuclear through pores
   NAD+ [nucleus] ⇌ NAD+ [cytosol]

23. ammonia nuclear transport
   ammonium [cytosol] ⇌ ammonium [nucleus]

24. NICRNT transport, nuclear trhough pore
   nicotinate d-ribonucleotide [cytosol] ⇌ nicotinate d-ribonucleotide [nucleus]

25. NMN transport, nuclear through pore
   nmn c11h14n2o8p [cytosol] ⇌ nmn c11h14n2o8p [nucleus]

26. superoxide anion transport via diffusion (nucleus)
   superoxide anion [cytosol] ⇌ superoxide anion [nucleus]

27. phosphate transport, nuclear
   phosphate [nucleus] ⇌ phosphate [cytosol]

28. Inorganic triphosphate transport through nuclear pore
   inorganic triphosphate [cytosol] ⇌ triphosphate(4-) [nucleus]

29. SameRxns015
   prostaglandin e3 [nucleus] ⇌ prostaglandin e3 [extracellular space]

30. SameRxns099
   sulfate [nucleus] ⇌ sulfate [cytosol]

31. SameRxns106
   amp c10h12n5o7p [nucleus] ⇌ amp c10h12n5o7p [cytosol]

32. SameRxns107
   h2o + amp c10h12n5o7p → phosphate + adenosine  (nucleus)

33. SameRxns163
   NADPH [cytosol] → nadph(-4) [nucleus]

34. SameRxns164
   nadp(-3) [nucleus] → NADP+ [cytosol]

35. Transport of PAPS, nuclear
   3'-phosphoadenosine 5'-phosphosulfate; (2r,3s,4r,5r)-5-(6-amino-9h-purin-9-yl)-4-hydroxy-2-({[(sulfonatooxy)phosphinato]oxy}methyl)oxolan-3-yl phosphate [lysosome] ⇌ 3'-phosphoadenosine 5'-phosphosulfate; (2r,3s,4r,5r)-5-(6-amino-9h-purin-9-yl)-4-hydroxy-2-({[(sulfonatooxy)phosphinato]oxy}methyl)oxolan-3-yl phosphate [nucleus]

36. HMR_8639
   DNA [cytosol] ⇌ DNA [nucleus]

37. HMR_9673
   tetrahydrobiopterin [nucleus] ⇌ tetrahydrobiopterin [cytosol]

38. Transport of Gd1A
   n-acetylneuraminosyl-d-galactosyl-n-acetyl-d-galactosaminyl-(n-acetylneuraminosyl)-d-galactosyl-d-glucosylceramide dianion [cytosol] → n-acetylneuraminosyl-d-galactosyl-n-acetyl-d-galactosaminyl-(n-acetylneuraminosyl)-d-galactosyl-d-glucosylceramide dianion [nucleus]

39. HMR_2564
   5,8,11,14,17-eicosapentenoic acid [cytosol] ⇌ 5,8,11,14,17-eicosapentenoic acid [nucleus]

Genes: Vdr, Ptgs2, Ptgs1

Subsystem: TRANSPORT, NUCLEAR